525326.3 (emmamglass/ProbioticsAndWomensHealth): Benzoate degradation
Organism: Lactobacillus paragasseri JV-V03
4 reactions and 7 genes.
The model file names no subsystems; reactions are grouped by the subsystem or pathway that their identifiers have in BiGG, VMH, KEGG or MetaCyc, so a group may be only a fragment of its pathway.
Gene identifiers with a prefix, such as llj:LG36_0836, appear to be sequence matches in KEGG and can belong to other species.

- 4-Carboxymuconolactone + H+ → 3-oxoadipate-enol-lactone + CO2 in the cytosol. 4-Carboxymuconolactone carboxy-lyase (EC 4.1.1.44), encoded by llj:LG36_0836 or lpw:LpgJCM5343_15360 or cvt:B843_02680.
- 3-oxoadipate-enol-lactone + H2O ⇌ 3-Oxoadipate + H+ in the cytosol. 4-Carboxymethylbut-3-en-4-olide enol-lactonohydrolase (EC 3.1.1.24), encoded by lcr:LCRIS_00967 or hlm:DV707_12205.
- 2-Hydroxymuconate ⇌ 4-Oxalocrotonate in the cytosol. 4-oxalocrotonate tautomerase (EC 5.3.2.-, 5.3.2.6), encoded by ljo:LJ_1560b.
- cis,cis-Muconate + H+ ⇌ (+)-Muconolactone in the cytosol. 2,5-Dihydro-5-oxofuran-2-acetate lyase (decyclizing) (EC 5.5.1.1), encoded by mars:A8C75_13505.

Genes: llj:LG36_0836, lpw:LpgJCM5343_15360, cvt:B843_02680, lcr:LCRIS_00967, hlm:DV707_12205, ljo:LJ_1560b, mars:A8C75_13505